One subsystem of AGORA2 Escherichia coli BCE001 MS16, a genome-scale metabolic model of Escherichia coli BCE001 MS16, version 2.01: 1158 reactions (part 4 of 6).

- Glycyl-L-asparagine [extracellular space] <-> Glycyl-L-asparagine [periplasm]. Glycyl-L-asparagine diffusion extracellular to periplasm, no gene assigned.
- ATP [cytosol] + Glycyl-L-asparagine [periplasm] + H2O [cytosol] -> ADP [cytosol] + Glycyl-L-asparagine [cytosol] + H+ [cytosol] + phosphate [cytosol]. Glycyl-L-asparagine transport via ABC system, periplasmatic, no gene assigned.
- Glycyl-L-aspartate [extracellular space] <-> Glycyl-L-aspartate [periplasm]. Glycyl-L-aspartate diffusion extracellular to periplasm, no gene assigned.
- ATP [cytosol] + Glycyl-L-aspartate [periplasm] + H2O [cytosol] -> ADP [cytosol] + Glycyl-L-aspartate [cytosol] + H+ [cytosol] + phosphate [cytosol]. Glycyl-L-aspartate transport via ABC system, periplasmatic, no gene assigned.
- glycine betaine [extracellular space] <-> glycine betaine [periplasm]. glycine betaine diffusion extracellular to periplasm, no gene assigned.
- ATP [cytosol] + glycine betaine [periplasm] + H2O [cytosol] -> ADP [cytosol] + glycine betaine [cytosol] + H+ [cytosol] + phosphate [cytosol]. Glycine betaine transport via ABC system, periplasmatic, no gene assigned.
- glycine betaine [periplasm] + H+ [periplasm] <-> glycine betaine [cytosol] + H+ [cytosol]. Glycine betaine transport via proton symport, reversible, periplasmatic, no gene assigned.
- Glycerol 3-phosphate [extracellular space] <-> Glycerol 3-phosphate [periplasm]. Glycerol 3-phosphate diffusion extracellular to periplasm, no gene assigned.
- ATP [cytosol] + Glycerol 3-phosphate [periplasm] + H2O [cytosol] -> ADP [cytosol] + Glycerol 3-phosphate [cytosol] + H+ [cytosol] + phosphate [cytosol]. sn-Glycerol 3-phosphate transport via ABC system, periplasmatic (EC 3.6.3.20), no gene assigned.
- Glycerol 3-phosphate [periplasm] + H+ [periplasm] -> Glycerol 3-phosphate [cytosol] + H+ [cytosol]. glycerol-3-phosphate transport in via proton symport irreversible, periplasmatic, no gene assigned.
- glycolate [extracellular space] <-> glycolate [periplasm]. glycolate diffusion extracellular to periplasm, no gene assigned.
- glycolate [periplasm] + H+ [periplasm] <-> glycolate [cytosol] + H+ [cytosol]. glycolate transport via proton symport, reversible, periplasmatic, no gene assigned.
- Gly-Cys [extracellular space] <-> Gly-Cys [periplasm]. Gly-Cys diffusion extracellular to periplasm, no gene assigned.
- ATP [cytosol] + Gly-Cys [periplasm] + H2O [cytosol] -> ADP [cytosol] + Gly-Cys [cytosol] + H+ [cytosol] + phosphate [cytosol]. Gly-Cys ABC transporter, periplasmatic, no gene assigned.
- Glycerol [extracellular space] <-> Glycerol [periplasm]. Glycerol diffusion extracellular to periplasm, no gene assigned.
- Glycerol [cytosol] <-> Glycerol [periplasm]. Glycerol Transport via Channel, periplasmatic, no gene assigned.
- Glycyl-L-glutamine [extracellular space] <-> Glycyl-L-glutamine [periplasm]. Glycyl-L-glutamine diffusion extracellular to periplasm, no gene assigned.
- ATP [cytosol] + Glycyl-L-glutamine [periplasm] + H2O [cytosol] -> ADP [cytosol] + Glycyl-L-glutamine [cytosol] + H+ [cytosol] + phosphate [cytosol]. Glycyl-L-glutamine transport via ABC system, periplasmatic, no gene assigned.
- Glycyl-L-glutamate [extracellular space] <-> Glycyl-L-glutamate [periplasm]. Glycyl-L-glutamate diffusion extracellular to periplasm, no gene assigned.
- ATP [cytosol] + Glycyl-L-glutamate [periplasm] + H2O [cytosol] -> ADP [cytosol] + Glycyl-L-glutamate [cytosol] + H+ [cytosol] + phosphate [cytosol]. Glycyl-L-glutamate transport via ABC system, periplasmatic, no gene assigned.
- Glycylleucine [extracellular space] <-> Glycylleucine [periplasm]. Glycylleucine diffusion extracellular to periplasm, no gene assigned.
- Glycylleucine [periplasm] + H+ [periplasm] -> Glycylleucine [cytosol] + H+ [cytosol]. Transport of Glycylleucine by the Apical Pept1 Amino Acid Transporters, periplasmatic, no gene assigned.
- Glycyl-L-methionine [extracellular space] <-> Glycyl-L-methionine [periplasm]. Glycyl-L-methionine diffusion extracellular to periplasm, no gene assigned.
- ATP [cytosol] + Glycyl-L-methionine [periplasm] + H2O [cytosol] -> ADP [cytosol] + Glycyl-L-methionine [cytosol] + H+ [cytosol] + phosphate [cytosol]. Glycyl-L-methionine transport via ABC system, periplasmatic, no gene assigned.
- Glycylphenylalanine [extracellular space] <-> Glycylphenylalanine [periplasm]. Glycylphenylalanine diffusion extracellular to periplasm, no gene assigned.
- ATP [cytosol] + Glycylphenylalanine [periplasm] + H2O [cytosol] -> ADP [cytosol] + Glycylphenylalanine [cytosol] + H+ [cytosol] + phosphate [cytosol]. Glycyl-L-phenylalanine transport via ABC system, periplasmatic, no gene assigned.
- Glycylproline [extracellular space] <-> Glycylproline [periplasm]. Glycylproline diffusion extracellular to periplasm, no gene assigned.
- ATP [cytosol] + Glycylproline [periplasm] + H2O [cytosol] -> ADP [cytosol] + Glycylproline [cytosol] + H+ [cytosol] + phosphate [cytosol]. Glycyl-L-proline transport via ABC system, periplasmatic, no gene assigned.
- Glycyl-L-tyrosine [extracellular space] <-> Glycyl-L-tyrosine [periplasm]. Glycyl-L-tyrosine diffusion extracellular to periplasm, no gene assigned.
- ATP [cytosol] + Glycyl-L-tyrosine [periplasm] + H2O [cytosol] -> ADP [cytosol] + Glycyl-L-tyrosine [cytosol] + H+ [cytosol] + phosphate [cytosol]. Glycyl-L-tyrosine transport via ABC system, periplasmatic, no gene assigned.
- Glycine [extracellular space] <-> Glycine [periplasm]. Glycine diffusion extracellular to periplasm, no gene assigned.
- Glycine [periplasm] + H+ [periplasm] <-> Glycine [cytosol] + H+ [cytosol]. Glycine Reversible Transport via Proton Symport, periplasmatic, no gene assigned.
- Gemfibrozil 1-O-Beta-Glucuronide [extracellular space] <-> Gemfibrozil 1-O-Beta-Glucuronide [periplasm]. Gemfibrozil 1-O-Beta-Glucuronide diffusion extracellular to periplasm, no gene assigned.
- Gemfibrozil 1-O-Beta-Glucuronide [periplasm] + H+ [periplasm] -> Gemfibrozil 1-O-Beta-Glucuronide [cytosol] + H+ [cytosol]. Glucuronate transport in via proton symport Gemfibrozil 1-O-Beta-Glucuronide, periplasmatic, no gene assigned.
- M3 Glucuronide [extracellular space] <-> M3 Glucuronide [periplasm]. M3 Glucuronide diffusion extracellular to periplasm, no gene assigned.
- M3 Glucuronide [periplasm] + H+ [periplasm] -> M3 Glucuronide [cytosol] + H+ [cytosol]. Glucuronate transport in via proton symport M3 Glucuronide, periplasmatic, no gene assigned.
- Gemfibrozil M3 (Benzoic Acid Metabolite) [cytosol] -> Gemfibrozil M3 (Benzoic Acid Metabolite) [periplasm]. beta-glucuronidase reaction product export Gemfibrozil M3 (Benzoic Acid Metabolite), periplasmatic, no gene assigned.
- Gemfibrozil M3 (Benzoic Acid Metabolite) [extracellular space] <-> Gemfibrozil M3 (Benzoic Acid Metabolite) [periplasm]. Gemfibrozil M3 (Benzoic Acid Metabolite) diffusion extracellular to periplasm, no gene assigned.
- M2 Glucuronide [extracellular space] <-> M2 Glucuronide [periplasm]. M2 Glucuronide diffusion extracellular to periplasm, no gene assigned.
- M2 Glucuronide [periplasm] + H+ [periplasm] -> M2 Glucuronide [cytosol] + H+ [cytosol]. Glucuronate transport in via proton symport M2 Glucuronide, periplasmatic, no gene assigned.
- Gemfibrozil M2 (Benzyl Alcohol Metabolite) [cytosol] -> Gemfibrozil M2 (Benzyl Alcohol Metabolite) [periplasm]. beta-glucuronidase reaction product export Gemfibrozil M2 (Benzyl Alcohol Metabolite), periplasmatic, no gene assigned.
- Gemfibrozil M2 (Benzyl Alcohol Metabolite) [extracellular space] <-> Gemfibrozil M2 (Benzyl Alcohol Metabolite) [periplasm]. Gemfibrozil M2 (Benzyl Alcohol Metabolite) diffusion extracellular to periplasm, no gene assigned.
- M1 Glucuronide [extracellular space] <-> M1 Glucuronide [periplasm]. M1 Glucuronide diffusion extracellular to periplasm, no gene assigned.
- M1 Glucuronide [periplasm] + H+ [periplasm] -> M1 Glucuronide [cytosol] + H+ [cytosol]. Glucuronate transport in via proton symport M1 Glucuronide, periplasmatic, no gene assigned.
- Gemfibrozil M1 (4-Ring Hydroxylated Metabolite) [cytosol] -> Gemfibrozil M1 (4-Ring Hydroxylated Metabolite) [periplasm]. beta-glucuronidase reaction product export Gemfibrozil M1 (4-Ring Hydroxylated Metabolite), periplasmatic, no gene assigned.
- Gemfibrozil M1 (4-Ring Hydroxylated Metabolite) [extracellular space] <-> Gemfibrozil M1 (4-Ring Hydroxylated Metabolite) [periplasm]. Gemfibrozil M1 (4-Ring Hydroxylated Metabolite) diffusion extracellular to periplasm, no gene assigned.
- Gemfibrozil [cytosol] -> Gemfibrozil [periplasm]. beta-glucuronidase reaction product export Gemfibrozil, periplasmatic, no gene assigned.
- Gemfibrozil [extracellular space] <-> Gemfibrozil [periplasm]. Gemfibrozil diffusion extracellular to periplasm, no gene assigned.
- Guanosine [extracellular space] <-> Guanosine [periplasm]. Guanosine diffusion extracellular to periplasm, no gene assigned.
- Guanosine [periplasm] + H+ [periplasm] <-> Guanosine [cytosol] + H+ [cytosol]. Guanosine Transport in via Proton Symport Reversible, periplasmatic, no gene assigned.
- glucuronide-thiomethyl-acetaminophen conjugate [extracellular space] <-> glucuronide-thiomethyl-acetaminophen conjugate [periplasm]. glucuronide-thiomethyl-acetaminophen conjugate diffusion extracellular to periplasm, no gene assigned.
- glucuronide-thiomethyl-acetaminophen conjugate [periplasm] + H+ [periplasm] -> glucuronide-thiomethyl-acetaminophen conjugate [cytosol] + H+ [cytosol]. Glucuronate transport in via proton symport glucuronide-thiomethyl-acetaminophen conjugate, periplasmatic, no gene assigned.
- H2O [extracellular space] <-> H2O [periplasm]. Water diffusion extracellular to periplasm, no gene assigned.
- H2O [periplasm] <-> H2O [cytosol]. H2O Transport via Diffusion, periplasmatic, no gene assigned.
- Hydrogen [cytosol] <-> Hydrogen [periplasm]. hydrogen transport, periplasmatic, no gene assigned.
- Hydrogen [extracellular space] <-> Hydrogen [periplasm]. Hydrogen diffusion extracellular to periplasm, no gene assigned.
- Hexadecanoate (n-C16:0) [extracellular space] <-> Hexadecanoate (n-C16:0) [periplasm]. Hexadecanoate (n-C16:0) diffusion extracellular to periplasm, no gene assigned.
- H+ [periplasm] + Hexadecanoate (n-C16:0) [periplasm] -> H+ [cytosol] + Hexadecanoate (n-C16:0) [cytosol]. Hexadecanoate transport via proton symport, periplasmatic, no gene assigned.
- hexanesulfonate [extracellular space] <-> hexanesulfonate [periplasm]. hexanesulfonate diffusion extracellular to periplasm, no gene assigned.
- ATP [cytosol] + H2O [cytosol] + hexanesulfonate [periplasm] -> ADP [cytosol] + H+ [cytosol] + hexanesulfonate [cytosol] + phosphate [cytosol]. hexanesulfonate transport via ABC system, periplasmatic, no gene assigned.
- ATP [cytosol] + H2O [cytosol] + Hg2+ [cytosol] -> ADP [cytosol] + H+ [cytosol] + Hg2+ [periplasm] + phosphate [cytosol]. Mercury (Hg+2) ABC transporter, periplasmatic, no gene assigned.
- Hg2+ [extracellular space] <-> Hg2+ [periplasm]. Hg2+ diffusion extracellular to periplasm, no gene assigned.
- L-histidine [extracellular space] <-> L-histidine [periplasm]. L-histidine diffusion extracellular to periplasm, no gene assigned.
- L-histidine [cytosol] <-> L-histidine [periplasm]. Transport of L-Histidine by Y+ Transporter, periplasmatic, no gene assigned.
- ATP [cytosol] + H2O [cytosol] + L-histidine [periplasm] -> ADP [cytosol] + H+ [cytosol] + L-histidine [cytosol] + phosphate [cytosol]. L-histidine transport via ABC system, periplasmatic (EC 3.6.3.21), no gene assigned.
- H+ [periplasm] + L-histidine [periplasm] -> H+ [cytosol] + L-histidine [cytosol]. L histidine transport in via proton symport, periplasmatic, no gene assigned.
- Hesperetin 3,7-Diglucuronide [extracellular space] <-> Hesperetin 3,7-Diglucuronide [periplasm]. Hesperetin 3,7-Diglucuronide diffusion extracellular to periplasm, no gene assigned.
- H+ [periplasm] + Hesperetin 3,7-Diglucuronide [periplasm] -> H+ [cytosol] + Hesperetin 3,7-Diglucuronide [cytosol]. Glucuronate transport in via proton symport Hesperetin 3 7-Diglucuronide, periplasmatic, no gene assigned.
- Hesperetin 3-O-Glucuronide 7-Sulfate [extracellular space] <-> Hesperetin 3-O-Glucuronide 7-Sulfate [periplasm]. Hesperetin 3-O-Glucuronide 7-Sulfate diffusion extracellular to periplasm, no gene assigned.
- H+ [periplasm] + Hesperetin 3-O-Glucuronide 7-Sulfate [periplasm] -> H+ [cytosol] + Hesperetin 3-O-Glucuronide 7-Sulfate [cytosol]. Glucuronate transport in via proton symport Hesperetin 3-O-Glucuronide 7-Sulfate, periplasmatic, no gene assigned.
- Hesperetin 3-O-Glucuronide (Aglycone Of Hesperidin) [extracellular space] <-> Hesperetin 3-O-Glucuronide (Aglycone Of Hesperidin) [periplasm]. Hesperetin 3-O-Glucuronide (Aglycone Of Hesperidin) diffusion extracellular to periplasm, no gene assigned.
- H+ [periplasm] + Hesperetin 3-O-Glucuronide (Aglycone Of Hesperidin) [periplasm] -> H+ [cytosol] + Hesperetin 3-O-Glucuronide (Aglycone Of Hesperidin) [cytosol]. Glucuronate transport in via proton symport Hesperetin 3-O-Glucuronide (Aglycone Of Hesperidin), periplasmatic, no gene assigned.
- Hesperetin 3-O-Glucuronide (Aglycone Of Hesperidin) [cytosol] -> Hesperetin 3-O-Glucuronide (Aglycone Of Hesperidin) [periplasm]. beta-glucuronidase reaction product export Hesperetin 3-O-Glucuronide (Aglycone Of Hesperidin), periplasmatic, no gene assigned.
- Hesperetin 3-O-Sulfate [cytosol] -> Hesperetin 3-O-Sulfate [periplasm]. beta-glucuronidase reaction product export Hesperetin 3-O-Sulfate, periplasmatic, no gene assigned.
- Hesperetin 3-O-Sulfate [extracellular space] <-> Hesperetin 3-O-Sulfate [periplasm]. Hesperetin 3-O-Sulfate diffusion extracellular to periplasm, no gene assigned.
- Hesperetin 7-O-Glucuronide 3-Sulfate [extracellular space] <-> Hesperetin 7-O-Glucuronide 3-Sulfate [periplasm]. Hesperetin 7-O-Glucuronide 3-Sulfate diffusion extracellular to periplasm, no gene assigned.
- H+ [periplasm] + Hesperetin 7-O-Glucuronide 3-Sulfate [periplasm] -> H+ [cytosol] + Hesperetin 7-O-Glucuronide 3-Sulfate [cytosol]. Glucuronate transport in via proton symport Hesperetin 7-O-Glucuronide 3-Sulfate, periplasmatic, no gene assigned.
- Hesperetin 7-O-Glucuronide (Aglycone Of Hesperidin) [extracellular space] <-> Hesperetin 7-O-Glucuronide (Aglycone Of Hesperidin) [periplasm]. Hesperetin 7-O-Glucuronide (Aglycone Of Hesperidin) diffusion extracellular to periplasm, no gene assigned.
- H+ [periplasm] + Hesperetin 7-O-Glucuronide (Aglycone Of Hesperidin) [periplasm] -> H+ [cytosol] + Hesperetin 7-O-Glucuronide (Aglycone Of Hesperidin) [cytosol]. Glucuronate transport in via proton symport Hesperetin 7-O-Glucuronide (Aglycone Of Hesperidin), periplasmatic, no gene assigned.
- Hesperetin 7-O-Glucuronide (Aglycone Of Hesperidin) [cytosol] -> Hesperetin 7-O-Glucuronide (Aglycone Of Hesperidin) [periplasm]. beta-glucuronidase reaction product export Hesperetin 7-O-Glucuronide (Aglycone Of Hesperidin), periplasmatic, no gene assigned.
- Hesperetin 7-O-Sulfate [cytosol] -> Hesperetin 7-O-Sulfate [periplasm]. beta-glucuronidase reaction product export Hesperetin 7-O-Sulfate, periplasmatic, no gene assigned.
- Hesperetin 7-O-Sulfate [extracellular space] <-> Hesperetin 7-O-Sulfate [periplasm]. Hesperetin 7-O-Sulfate diffusion extracellular to periplasm, no gene assigned.
- Hesperetin [cytosol] -> Hesperetin [periplasm]. beta-glucuronidase reaction product export Hesperetin, periplasmatic, no gene assigned.
- Hesperetin [extracellular space] <-> Hesperetin [periplasm]. Hesperetin diffusion extracellular to periplasm, no gene assigned.
- Hypoxanthine [extracellular space] <-> Hypoxanthine [periplasm]. Hypoxanthine diffusion extracellular to periplasm, no gene assigned.
- Hypoxanthine [periplasm] -> Hypoxanthine [cytosol]. Hypoxanthine transport irreversible, periplasmatic, no gene assigned.
- H+ [extracellular space] <-> H+ [periplasm]. proton diffusion extracellular to periplasm, no gene assigned.
- ibuprofen acyl glucuronide [extracellular space] <-> ibuprofen acyl glucuronide [periplasm]. ibuprofen acyl glucuronide diffusion extracellular to periplasm, no gene assigned.
- H+ [periplasm] + ibuprofen acyl glucuronide [periplasm] -> H+ [cytosol] + ibuprofen acyl glucuronide [cytosol]. Glucuronate transport in via proton symport ibuprofen acyl glucuronide, periplasmatic, no gene assigned.
- ibuprofen-S [cytosol] -> ibuprofen-S [periplasm]. beta-glucuronidase reaction product export ibuprofen-S, periplasmatic, no gene assigned.
- ibuprofen-S [extracellular space] <-> ibuprofen-S [periplasm]. ibuprofen-S diffusion extracellular to periplasm, no gene assigned.
- L-Idonate [extracellular space] <-> L-Idonate [periplasm]. L-Idonate diffusion extracellular to periplasm, no gene assigned.
- H+ [periplasm] + L-Idonate [periplasm] <-> H+ [cytosol] + L-Idonate [cytosol]. L-idonate transport via proton symport, reversible, periplasmatic (EC 3.6.3), no gene assigned.
- L-isoleucine [extracellular space] <-> L-isoleucine [periplasm]. L-isoleucine diffusion extracellular to periplasm, no gene assigned.
- ATP [cytosol] + H2O [cytosol] + L-isoleucine [periplasm] -> ADP [cytosol] + H+ [cytosol] + L-isoleucine [cytosol] + phosphate [cytosol]. L-isoleucine transport via ABC system, periplasmatic, no gene assigned.
- H+ [periplasm] + L-isoleucine [periplasm] <-> H+ [cytosol] + L-isoleucine [cytosol]. L-isoleucine reversible transport via proton symport, periplasmatic, no gene assigned.
- Indomethacin Glucuronide [extracellular space] <-> Indomethacin Glucuronide [periplasm]. Indomethacin Glucuronide diffusion extracellular to periplasm, no gene assigned.
- H+ [periplasm] + Indomethacin Glucuronide [periplasm] -> H+ [cytosol] + Indomethacin Glucuronide [cytosol]. Glucuronate transport in via proton symport Indomethacin Glucuronide, periplasmatic, no gene assigned.
- Indomethacin [cytosol] -> Indomethacin [periplasm]. beta-glucuronidase reaction product export Indomethacin, periplasmatic, no gene assigned.
- Indomethacin [extracellular space] <-> Indomethacin [periplasm]. Indomethacin diffusion extracellular to periplasm, no gene assigned.
- indole-3-acetate [extracellular space] <-> indole-3-acetate [periplasm]. indole-3-acetate diffusion extracellular to periplasm, no gene assigned.
- H+ [periplasm] + indole-3-acetate [periplasm] <-> H+ [cytosol] + indole-3-acetate [cytosol]. Indole-3-acetate transport in via proton symport reversible, periplasmatic, no gene assigned.
- Indole [extracellular space] <-> Indole [periplasm]. Indole diffusion extracellular to periplasm, no gene assigned.
- H+ [periplasm] + Indole [periplasm] <-> H+ [cytosol] + Indole [cytosol]. Indole transport via proton symport, reversible, periplasmatic, no gene assigned.
- Inosine [extracellular space] <-> Inosine [periplasm]. Inosine diffusion extracellular to periplasm, no gene assigned.
- H+ [periplasm] + Inosine [periplasm] <-> H+ [cytosol] + Inosine [cytosol]. Inosine Transport in via Proton Symport, Reversible, periplasmatic, no gene assigned.
- Indanyl Glucuronide M1 [extracellular space] <-> Indanyl Glucuronide M1 [periplasm]. Indanyl Glucuronide M1 diffusion extracellular to periplasm, no gene assigned.
- H+ [periplasm] + Indanyl Glucuronide M1 [periplasm] -> H+ [cytosol] + Indanyl Glucuronide M1 [cytosol]. Glucuronate transport in via proton symport Indanyl Glucuronide M1, periplasmatic, no gene assigned.
- Indinavir [cytosol] -> Indinavir [periplasm]. beta-glucuronidase reaction product export Indinavir, periplasmatic, no gene assigned.
- Indinavir [extracellular space] <-> Indinavir [periplasm]. Indinavir diffusion extracellular to periplasm, no gene assigned.
- Isethionic acid [extracellular space] <-> Isethionic acid [periplasm]. Isethionic acid diffusion extracellular to periplasm, no gene assigned.
- ATP [cytosol] + H2O [cytosol] + Isethionic acid [periplasm] -> ADP [cytosol] + H+ [cytosol] + Isethionic acid [cytosol] + phosphate [cytosol]. isethionate transport via ABC system, periplasmatic, no gene assigned.
- Isoniazid [extracellular space] <-> Isoniazid [periplasm]. Isoniazid diffusion extracellular to periplasm, no gene assigned.
- Isoniazid [periplasm] <-> Isoniazid [cytosol]. Isoniazid permease, periplasmatic, no gene assigned.
- Isosorbide 5-Mononitrate 2-Beta-D-Glucuronide [extracellular space] <-> Isosorbide 5-Mononitrate 2-Beta-D-Glucuronide [periplasm]. Isosorbide 5-Mononitrate 2-Beta-D-Glucuronide diffusion extracellular to periplasm, no gene assigned.
- H+ [periplasm] + Isosorbide 5-Mononitrate 2-Beta-D-Glucuronide [periplasm] -> H+ [cytosol] + Isosorbide 5-Mononitrate 2-Beta-D-Glucuronide [cytosol]. Glucuronate transport in via proton symport Isosorbide 5-Mononitrate 2-Beta-D-Glucuronide, periplasmatic, no gene assigned.
- Isosorbide 5-Mononitrate [cytosol] -> Isosorbide 5-Mononitrate [periplasm]. beta-glucuronidase reaction product export Isosorbide 5-Mononitrate, periplasmatic, no gene assigned.
- Isosorbide 5-Mononitrate [extracellular space] <-> Isosorbide 5-Mononitrate [periplasm]. Isosorbide 5-Mononitrate  diffusion extracellular to periplasm, no gene assigned.
- Ketoprofen Glucuronide [extracellular space] <-> Ketoprofen Glucuronide [periplasm]. Ketoprofen Glucuronide diffusion extracellular to periplasm, no gene assigned.
- H+ [periplasm] + Ketoprofen Glucuronide [periplasm] -> H+ [cytosol] + Ketoprofen Glucuronide [cytosol]. Glucuronate transport in via proton symport Ketoprofen Glucuronide, periplasmatic, no gene assigned.
- Ketoprofen (2-(3-Benzoylphenyl)Propionic Acid) [cytosol] -> Ketoprofen (2-(3-Benzoylphenyl)Propionic Acid) [periplasm]. beta-glucuronidase reaction product export Ketoprofen (2-(3-Benzoylphenyl)Propionic Acid), periplasmatic, no gene assigned.
- Ketoprofen (2-(3-Benzoylphenyl)Propionic Acid) [extracellular space] <-> Ketoprofen (2-(3-Benzoylphenyl)Propionic Acid) [periplasm]. Ketoprofen (2-(3-Benzoylphenyl)Propionic Acid) diffusion extracellular to periplasm, no gene assigned.
- potassium [extracellular space] <-> potassium [periplasm]. potassium diffusion extracellular to periplasm, no gene assigned.
- potassium [periplasm] <-> potassium [cytosol]. potassium transport via uniport reversible (facilitated diffusion), periplasmatic, no gene assigned.
- H+ [periplasm] + potassium [cytosol] -> H+ [cytosol] + potassium [periplasm]. potassium proton antiporter irreversible, periplasmatic, no gene assigned.
- Lactulose [extracellular space] <-> Lactulose [periplasm]. Lactulose diffusion extracellular to periplasm, no gene assigned.
- H+ [periplasm] + Lactulose [periplasm] <-> H+ [cytosol] + Lactulose [cytosol]. Lactulose transport via proton symport, periplasmatic, no gene assigned.
- D-lactate [extracellular space] <-> D-lactate [periplasm]. D-lactate diffusion extracellular to periplasm, no gene assigned.
- H+ [periplasm] + D-lactate [periplasm] <-> H+ [cytosol] + D-lactate [cytosol]. D-Lactate Transport via Proton Symport, periplasmatic, no gene assigned.
- L-lactate [extracellular space] <-> L-lactate [periplasm]. L-lactate diffusion extracellular to periplasm, no gene assigned.
- H+ [periplasm] + L-lactate [periplasm] <-> H+ [cytosol] + L-lactate [cytosol]. L-Lactate Reversible Transport via Proton Symport, periplasmatic, no gene assigned.
- Lactose [extracellular space] <-> Lactose [periplasm]. Lactose diffusion extracellular to periplasm, no gene assigned.
- ATP [cytosol] + H2O [cytosol] + Lactose [periplasm] -> ADP [cytosol] + H+ [cytosol] + Lactose [cytosol] + phosphate [cytosol]. lactose transport via ABC system (import), periplasmatic, no gene assigned.
- H+ [periplasm] + Lactose [periplasm] <-> H+ [cytosol] + Lactose [cytosol]. Lactose transport via proton symport, periplasmatic, no gene assigned.
- L-cysteate(1-) [extracellular space] <-> L-cysteate(1-) [periplasm]. L-cysteate(1-) diffusion extracellular to periplasm, no gene assigned.
- L-cysteate(1-) [periplasm] + ATP [cytosol] + H2O [cytosol] -> L-cysteate(1-) [cytosol] + ADP [cytosol] + H+ [cytosol] + phosphate [cytosol]. L-cysteate transport via ABC system, periplasmatic, no gene assigned.
- L-leucine [extracellular space] <-> L-leucine [periplasm]. L-leucine diffusion extracellular to periplasm, no gene assigned.
- ATP [cytosol] + H2O [cytosol] + L-leucine [periplasm] -> ADP [cytosol] + H+ [cytosol] + L-leucine [cytosol] + phosphate [cytosol]. L-leucine transport via ABC system, periplasmatic, no gene assigned.
- H+ [periplasm] + L-leucine [periplasm] <-> H+ [cytosol] + L-leucine [cytosol]. L-leucine reversible transport via proton symport, periplasmatic, no gene assigned.
- Losartan-E3174/ losartan-M6 [cytosol] -> Losartan-E3174/ losartan-M6 [periplasm]. beta-glucuronidase reaction product export Losartan-E3174/ losartan-M6, periplasmatic, no gene assigned.
- Losartan-E3174/ losartan-M6 [extracellular space] <-> Losartan-E3174/ losartan-M6 [periplasm]. Losartan-E3174/ losartan-M6 diffusion extracellular to periplasm, no gene assigned.
- Losartan-N1-glucuronide [extracellular space] <-> Losartan-N1-glucuronide [periplasm]. Losartan-N1-glucuronide diffusion extracellular to periplasm, no gene assigned.
- H+ [periplasm] + Losartan-N1-glucuronide [periplasm] -> H+ [cytosol] + Losartan-N1-glucuronide [cytosol]. Glucuronate transport in via proton symport Losartan-N1-glucuronide, periplasmatic, no gene assigned.
- Losartan-M4 (glucuronide derivative) [extracellular space] <-> Losartan-M4 (glucuronide derivative) [periplasm]. Losartan-M4 (glucuronide derivative) diffusion extracellular to periplasm, no gene assigned.
- H+ [periplasm] + Losartan-M4 (glucuronide derivative) [periplasm] -> H+ [cytosol] + Losartan-M4 (glucuronide derivative) [cytosol]. Glucuronate transport in via proton symport Losartan-M4 (glucuronide derivative), periplasmatic, no gene assigned.
- Losartan-N2-glucuronide / Losartan-M7 [extracellular space] <-> Losartan-N2-glucuronide / Losartan-M7 [periplasm]. Losartan-N2-glucuronide / Losartan-M7 diffusion extracellular to periplasm, no gene assigned.
- H+ [periplasm] + Losartan-N2-glucuronide / Losartan-M7 [periplasm] -> H+ [cytosol] + Losartan-N2-glucuronide / Losartan-M7 [cytosol]. Glucuronate transport in via proton symport Losartan-N2-glucuronide / Losartan-M7, periplasmatic, no gene assigned.
- Losartan [cytosol] -> Losartan [periplasm]. beta-glucuronidase reaction product export Losartan, periplasmatic, no gene assigned.
- Losartan [extracellular space] <-> Losartan [periplasm]. Losartan diffusion extracellular to periplasm, no gene assigned.
- Glycodeoxycholic Acid [extracellular space] <-> Glycodeoxycholic Acid [periplasm]. Glycodeoxycholic Acid diffusion extracellular to periplasm, no gene assigned.
- Maltohexaose [extracellular space] <-> Maltohexaose [periplasm]. Maltohexaose diffusion extracellular to periplasm, no gene assigned.
- ATP [cytosol] + H2O [cytosol] + Maltohexaose [periplasm] -> ADP [cytosol] + H+ [cytosol] + Maltohexaose [cytosol] + phosphate [cytosol]. maltohexaose transport via ABC system, periplasmatic, no gene assigned.
- maltotriose [extracellular space] <-> maltotriose [periplasm]. maltotriose diffusion extracellular to periplasm, no gene assigned.
- ATP [cytosol] + H2O [cytosol] + maltotriose [periplasm] -> ADP [cytosol] + H+ [cytosol] + maltotriose [cytosol] + phosphate [cytosol]. Maltotriose transport via ABC system, periplasmatic (EC 3.6.3), no gene assigned.
- Maltose [extracellular space] <-> Maltose [periplasm]. Maltose diffusion extracellular to periplasm, no gene assigned.
- ATP [cytosol] + H2O [cytosol] + Maltose [periplasm] -> ADP [cytosol] + H+ [cytosol] + Maltose [cytosol] + phosphate [cytosol]. maltose transport via ABC system, periplasmatic (EC 3.6.3.19), no gene assigned.
- Maltose [periplasm] + Phosphoenolpyruvate [cytosol] -> Maltose 6-phosphate [cytosol] + Pyruvate [cytosol]. maltose transport via PEP:Pyr PTS, periplasmatic, no gene assigned.
- L-malate [extracellular space] <-> L-malate [periplasm]. (S)-malate(2-) diffusion extracellular to periplasm, no gene assigned.
- 2 H+ [periplasm] + L-malate [periplasm] -> 2 H+ [cytosol] + L-malate [cytosol]. Malate transport via proton symport (2 H), periplasmatic, no gene assigned.
- H+ [periplasm] + L-malate [periplasm] <-> H+ [cytosol] + L-malate [cytosol]. L-malate reversible transport via proton symport, periplasmatic, no gene assigned.
- D-Mannose 6-phosphate [extracellular space] <-> D-Mannose 6-phosphate [periplasm]. D-Mannose 6-phosphate diffusion extracellular to periplasm, no gene assigned.
- D-Mannose 6-phosphate [periplasm] + 2 phosphate [cytosol] -> D-Mannose 6-phosphate [cytosol] + 2 phosphate [periplasm]. Mannose-6-phosphate transport via phosphate antiport, periplasmatic, no gene assigned.
- mannotriose (beta-1,4) [extracellular space] <-> mannotriose (beta-1,4) [periplasm]. mannotriose (beta-1,4) diffusion extracellular to periplasm, no gene assigned.
- ATP [cytosol] + H2O [cytosol] + mannotriose (beta-1,4) [periplasm] -> ADP [cytosol] + H+ [cytosol] + mannotriose (beta-1,4) [cytosol] + phosphate [cytosol]. mannotriose transport via ABC transporter, periplasmatic, no gene assigned.
- D-Mannose [extracellular space] <-> D-Mannose [periplasm]. D-Mannose diffusion extracellular to periplasm, no gene assigned.
- ATP [cytosol] + H2O [cytosol] + D-Mannose [periplasm] -> ADP [cytosol] + H+ [cytosol] + D-Mannose [cytosol] + phosphate [cytosol]. mannose transport via ABC transporter, periplasmatic, no gene assigned.
- D-Mannose [periplasm] + Phosphoenolpyruvate [cytosol] -> D-Mannose 6-phosphate [cytosol] + Pyruvate [cytosol]. D-mannose transport via PEP:Pyr PTS, periplasmatic, no gene assigned.
- Midazolam-Glucuronide [extracellular space] <-> Midazolam-Glucuronide [periplasm]. Midazolam-Glucuronide diffusion extracellular to periplasm, no gene assigned.
- H+ [periplasm] + Midazolam-Glucuronide [periplasm] -> H+ [cytosol] + Midazolam-Glucuronide [cytosol]. Glucuronate transport in via proton symport Midazolam-glucuronide, periplasmatic, no gene assigned.
- Midazolam Glucuronide [extracellular space] <-> Midazolam Glucuronide [periplasm]. Midazolam Glucuronide diffusion extracellular to periplasm, no gene assigned.
- H+ [periplasm] + Midazolam Glucuronide [periplasm] -> H+ [cytosol] + Midazolam Glucuronide [cytosol]. Glucuronate transport in via proton symport Midazolam Glucuronide, periplasmatic, no gene assigned.
- Midazolam [cytosol] -> Midazolam [periplasm]. beta-glucuronidase reaction product export Midazolam, periplasmatic, no gene assigned.
- Midazolam [extracellular space] <-> Midazolam [periplasm]. Midazolam diffusion extracellular to periplasm, no gene assigned.
- Melibiose [extracellular space] <-> Melibiose [periplasm]. Melibiose diffusion extracellular to periplasm, no gene assigned.
- H+ [periplasm] + Melibiose [periplasm] <-> H+ [cytosol] + Melibiose [cytosol]. Melibiose transport in via symport, reversible, periplasmatic, no gene assigned.
- methanol [extracellular space] <-> methanol [periplasm]. methanol diffusion extracellular to periplasm, no gene assigned.
- methanol [periplasm] <-> methanol [cytosol]. Methanol Diffusion, periplasmatic, no gene assigned.
- L-methionyl-L-alanine [extracellular space] <-> L-methionyl-L-alanine [periplasm]. L-methionyl-L-alanine diffusion extracellular to periplasm, no gene assigned.
- ATP [cytosol] + H2O [cytosol] + L-methionyl-L-alanine [periplasm] -> ADP [cytosol] + H+ [cytosol] + L-methionyl-L-alanine [cytosol] + phosphate [cytosol]. L-methionyl-L-alanine transport via ABC system, periplasmatic, no gene assigned.
- L-methionine-R-sulfoxide [extracellular space] <-> L-methionine-R-sulfoxide [periplasm]. L-methionine-R-sulfoxide diffusion extracellular to periplasm, no gene assigned.
- ATP [cytosol] + H2O [cytosol] + L-methionine-R-sulfoxide [periplasm] -> ADP [cytosol] + H+ [cytosol] + L-methionine-R-sulfoxide [cytosol] + phosphate [cytosol]. L-methionine R-oxide transport via ABC system, periplasmatic, no gene assigned.
- L-Methionine Sulfoxide [extracellular space] <-> L-Methionine Sulfoxide [periplasm]. L-Methionine Sulfoxide diffusion extracellular to periplasm, no gene assigned.
- ATP [cytosol] + H2O [cytosol] + L-Methionine Sulfoxide [periplasm] -> ADP [cytosol] + H+ [cytosol] + L-Methionine Sulfoxide [cytosol] + phosphate [cytosol]. L-methionine S-oxide transport via ABC system, periplasmatic, no gene assigned.
- D-Methionine [extracellular space] <-> D-Methionine [periplasm]. D-Methionine diffusion extracellular to periplasm, no gene assigned.
- ATP [cytosol] + H2O [cytosol] + D-Methionine [periplasm] -> ADP [cytosol] + H+ [cytosol] + D-Methionine [cytosol] + phosphate [cytosol]. D-methionine transport via ABC system, periplasmatic, no gene assigned.
- L-methionine [extracellular space] <-> L-methionine [periplasm]. L-methionine diffusion extracellular to periplasm, no gene assigned.
- magnesium [extracellular space] <-> magnesium [periplasm]. magnesium diffusion extracellular to periplasm, no gene assigned.
- ATP [cytosol] + H2O [cytosol] + magnesium [periplasm] -> ADP [cytosol] + H+ [cytosol] + magnesium [cytosol] + phosphate [cytosol]. magnesium transport via ABC system, periplasmatic, no gene assigned.
- magnesium [cytosol] <-> magnesium [periplasm]. magnesium transport in/out via permease (no H+), periplasmatic, no gene assigned.
- Misonidazole Glucuronide [extracellular space] <-> Misonidazole Glucuronide [periplasm]. Misonidazole Glucuronide diffusion extracellular to periplasm, no gene assigned.
- H+ [periplasm] + Misonidazole Glucuronide [periplasm] -> H+ [cytosol] + Misonidazole Glucuronide [cytosol]. Glucuronate transport in via proton symport Misonidazole Glucuronide, periplasmatic, no gene assigned.
- Misonidazole [cytosol] -> Misonidazole [periplasm]. beta-glucuronidase reaction product export Misonidazole, periplasmatic, no gene assigned.
- Misonidazole [extracellular space] <-> Misonidazole [periplasm]. Misonidazole diffusion extracellular to periplasm, no gene assigned.
- Menaquinone 8 [cytosol] <-> Menaquinone 8 [periplasm]. Menaquinone Secretion/ Uptake (Menaquinone 8), periplasmatic, no gene assigned.
- Menaquinone 8 [extracellular space] <-> Menaquinone 8 [periplasm]. Menaquinone 8 diffusion extracellular to periplasm, no gene assigned.

Subsystem: Transport, periplasmatic